One subsystem of Model Exported from COBRA Toolbox (hongzhonglu/yeast_GEM_multi_omics_analysis), a genome-scale metabolic model of Saccharomyces cerevisiae S288C: 6 reactions and 2 genes.

reaction | equation | compartment | EC | gene rule | PMID
catalase | 2 hydrogen peroxide -> 2 H2O + oxygen | cytoplasm | - | CTT1 [YGR088W] | -
2-phosphoglycolate phosphohydrolase | H2O + 2-phosphoglycolate -> phosphate + glycolate | cytoplasm | - | - | -
Glycolate:NAD+ oxidoreductase | NAD + glycolate <-> glyoxylate + H+ + NADH | cytoplasm | - | GOR1 [YNL274C] | -
3-oxalomalate glyoxylate-lyase (oxaloacetate-forming) | 3-oxalomalate(3-) <-> glyoxylate + oxaloacetate | cytoplasm | - | - | -
seed:rxn00681 | coenzyme A + H+ + 2-hydroxyglutarate <-> glyoxylate + H2O + propionyl-CoA | cytoplasm | - | - | -
malate/beta-methylmalate synthase | glyoxylate + H2O + propionyl-CoA -> coenzyme A + H+ + (2R,3S)-3-methylmalate | cytoplasm | - | - | -

Genes: CTT1, GOR1

Subsystem: Glyoxylate and dicarboxylate metabolism